A KEGG organism pathway
Organism: Verrucosispora sp. TAA-831 (Prokaryotes > Bacteria > Actinomycetota > Micromonospora)
Derived from the reference map by orthology, which does not show that the pathway is active here.
Only part of this genome's gene assignments is listed here.

## Reactions
  L-Glutamate => L-Glutamyl 5-phosphate. ATP + L-Glutamate <=> ADP + L-Glutamyl 5-phosphate (R00239, EC 2.7.2.11). Catalysed by glutamate 5-kinase: proB (ACQVFL_26755).

This pathway is Carbapenem biosynthesis - Verrucosispora sp. TAA-831.
KEGG pathway vet00332
Class: Metabolism > Biosynthesis of other secondary metabolites
